One subsystem of Lactobacillus rhamnosus strain B1 (Tjmoutinho/Lactobacillus), a genome-scale metabolic model of Lacticaseibacillus rhamnosus: 3 reactions and 3 genes.
The model file names no subsystems; reactions are grouped by the subsystem or pathway that their identifiers have in BiGG, VMH, KEGG or MetaCyc, so a group may be only a fragment of its pathway.

1. trans-3-Chloro-2-propene-1-ol:NAD+ oxidoreductase, EC 1.1.1.1
   NAD + trans-3-Chloro-2-propene-1-ol <-> NADH + H+ + 3-Chloroallyl aldehyde  (cytosol)
   Genes: 47715_._329_._peg_._1305 or 47715_._329_._peg_._161

2. cis-3-Chloro-2-propene-1-ol:NAD+ oxidoreductase, EC 1.1.1.1
   NAD + cis-3-Chloro-2-propene-1-ol <-> NADH + H+ + cis-3-Chloroallyl aldehyde  (cytosol)
   Genes: 47715_._329_._peg_._1305 or 47715_._329_._peg_._161

3. dichloromethane chloride-lyase (adding H2O; chloride-hydrolysing; formaldehyde-forming), EC 4.5.1.3
   H2O + Dichloromethane <-> Formaldehyde + 2 H+ + 2 Cl-  (cytosol)
   Genes: 47715_._329_._peg_._2881

Subsystem: Chloroalkane and chloroalkene degradation